Metabolic pathways - Martelella endophytica (part 5 of 8)
KEGG pathway mey01100
Organism: Martelella endophytica (Prokaryotes > Bacteria > Alphaproteobacteria > Martelella)
The steps and any description are KEGG's general ones. This genome's genes are matched to them by orthology.

Further reactions:
- S-Adenosyl-L-homocysteine <=> S-Ribosyl-L-homocysteine. S-Adenosyl-L-homocysteine + H2O <=> S-Ribosyl-L-homocysteine + Adenine (R00194, EC 3.2.2.9). Catalysed by adenosylhomocysteine nucleosidase: TM49_08725.
- Ammonia <=> L-Glutamine. ATP + L-Glutamate + Ammonia <=> ADP + Orthophosphate + L-Glutamine (R00253, EC 6.3.1.2). Catalysed by glutamine synthetase: TM49_00190, TM49_12285, glnA (TM49_16445).
- (2R)-3-Sulfolactate <=> 3-Sulfopyruvate. (2R)-3-Sulfolactate + NAD+ <=> 3-Sulfopyruvate + NADH + H+ (R07136, EC 1.1.1.37). Catalysed by malate dehydrogenase: TM49_11030.
- 3-Sulfopyruvate <=> Sulfoacetaldehyde. 3-Sulfopyruvate <=> Sulfoacetaldehyde + CO2 (R05774, EC 4.1.1.79). Catalysed by sulfopyruvate decarboxylase subunit alpha: TM49_15815; sulfopyruvate decarboxylase subunit beta: TM49_15810.
- Sedoheptulose 7-phosphate <=> D-glycero-beta-D-manno-Heptose 7-phosphate (R05645, EC 5.3.1.28). Catalysed by D-sedoheptulose 7-phosphate isomerase: TM49_07720.
- L-Tyrosine <=> 3-(4-Hydroxyphenyl)pyruvate. L-Tyrosine + 2-Oxoglutarate <=> 3-(4-Hydroxyphenyl)pyruvate + L-Glutamate (R00734, EC 2.6.1.1, 2.6.1.9). Catalysed by aspartate aminotransferase: TM49_10540; histidinol-phosphate aminotransferase: TM49_18395, TM49_20365.
- L-Aspartate <=> beta-Alanine. L-Aspartate <=> beta-Alanine + CO2 (R00489, EC 4.1.1.15). Catalysed by glutamate decarboxylase: TM49_03605.
- 3-Oxopropanoate <=> Acetyl-CoA. 3-Oxopropanoate + CoA + NAD+ <=> Acetyl-CoA + CO2 + NADH + H+ (R00705, EC 1.2.1.18, 1.2.1.27). Catalysed by malonate-semialdehyde dehydrogenase (acetylating) / methylmalonate-semialdehyde dehydrogenase: TM49_19785.
- 3-Oxopropanoate <=> Acetyl-CoA. 3-Oxopropanoate + CoA + NADP+ <=> Acetyl-CoA + CO2 + NADPH + H+ (R00706, EC 1.2.1.18). Catalysed by malonate-semialdehyde dehydrogenase (acetylating) / methylmalonate-semialdehyde dehydrogenase: TM49_19785.
- L-Ribulose 5-phosphate <=> D-Xylulose 5-phosphate (R05850, EC 5.1.3.4). Catalysed by L-ribulose-5-phosphate 4-epimerase: araD (TM49_05110).
- D-Galacturonate <=> D-Tagaturonate (R01983, EC 5.3.1.12). Catalysed by glucuronate isomerase: TM49_09040.
- Acetoacetate <=> (R)-3-Hydroxybutanoate. (R)-3-Hydroxybutanoate + NAD+ <=> Acetoacetate + NADH + H+ (R01361, EC 1.1.1.30). Catalysed by 3-hydroxybutyrate dehydrogenase: TM49_02100.
- 3-Aminopropanal <=> beta-Alanine. 3-Aminopropanal + NAD+ + H2O <=> beta-Alanine + NADH + H+ (R00904, EC 1.2.1.3). Catalysed by aldehyde dehydrogenase (NAD+): TM49_09110, TM49_09675.
- 1D-myo-Inositol 3-phosphate <=> myo-Inositol. 1D-myo-Inositol 3-phosphate + H2O <=> myo-Inositol + Orthophosphate (R01187, EC 3.1.3.25). Catalysed by myo-inositol-1(or 4)-monophosphatase: TM49_06470, TM49_12800, TM49_20260, TM49_21750.
- N4-Acetylaminobutanal <=> 4-Acetamidobutanoate. N4-Acetylaminobutanal + NAD+ + H2O <=> 4-Acetamidobutanoate + NADH + H+ (R05050, EC 1.2.1.3). Catalysed by aldehyde dehydrogenase (NAD+): TM49_09110, TM49_09675.
- gamma-L-Glutamylputrescine <=> gamma-Glutamyl-gamma-aminobutyraldehyde. gamma-L-Glutamylputrescine + H2O + Oxygen <=> gamma-Glutamyl-gamma-aminobutyraldehyde + Ammonia + Hydrogen peroxide (R07415, EC 1.4.3.-). Catalysed by gamma-glutamylputrescine oxidase: TM49_00195.
- D-arabino-Hex-3-ulose 6-phosphate <=> D-Fructose 6-phosphate (R05339, EC 5.3.1.27). Catalysed by 6-phospho-3-hexuloisomerase: TM49_19260.
- 6-Phospho-D-gluconate <=> 2-Dehydro-3-deoxy-6-phospho-D-gluconate. 6-Phospho-D-gluconate <=> 2-Dehydro-3-deoxy-6-phospho-D-gluconate + H2O (R02036, EC 4.2.1.12). Catalysed by phosphogluconate dehydratase: TM49_00210.
- 1-Acyl-sn-glycerol 3-phosphate <=> Phosphatidate. Phosphatidate + CoA <=> 1-Acyl-sn-glycerol 3-phosphate + Acyl-CoA (R02241, EC 2.3.1.51). Catalysed by 1-acyl-sn-glycerol-3-phosphate acyltransferase: TM49_20385.
- (S)-1-Pyrroline-5-carboxylate <=> L-Proline. L-Proline + NAD+ <=> (S)-1-Pyrroline-5-carboxylate + NADH + H+ (R01248, EC 1.5.1.2). Catalysed by pyrroline-5-carboxylate reductase: TM49_04870, TM49_10480.
- Sedoheptulose 7-phosphate <=> D-glycero-alpha-D-manno-Heptose 7-phosphate (R09769, EC 5.3.1.28). Catalysed by D-sedoheptulose 7-phosphate isomerase: TM49_07720.
- 3-(Methylthio)propanoyl-CoA <=> 3-(Methylthio)acryloyl-CoA. 3-(Methylthio)propanoyl-CoA + Acceptor <=> 3-(Methylthio)acryloyl-CoA + Reduced acceptor (R11130, EC 1.3.99.41). Catalysed by 3-(methylsulfanyl)propanoyl-CoA dehydrogenase: TM49_17855.
- 1,6-Anhydro-N-acetyl-beta-muramate <=> N-Acetylmuramic acid 6-phosphate. ATP + 1,6-Anhydro-N-acetyl-beta-muramate + H2O <=> ADP + N-Acetylmuramic acid 6-phosphate (R12755, EC 2.7.1.170). Catalysed by anhydro-N-acetylmuramic acid kinase: TM49_17020.
- Prephenate <=> 3-(4-Hydroxyphenyl)pyruvate. Prephenate + NAD+ <=> 3-(4-Hydroxyphenyl)pyruvate + CO2 + NADH + H+ (R01728, EC 1.3.1.12). Catalysed by cyclohexadieny/prephenate dehydrogenase: TM49_20370.
- L-Arogenate <=> L-Tyrosine. L-Arogenate + NAD+ <=> L-Tyrosine + CO2 + NADH + H+ (R00732, EC 1.3.1.43). Catalysed by cyclohexadieny/prephenate dehydrogenase: TM49_20370.
- Benzaldehyde <=> Benzoate. Benzaldehyde + NAD+ + H2O <=> Benzoate + NADH + H+ (R01419, EC 1.2.1.28). Catalysed by benzaldehyde dehydrogenase (NAD): TM49_13920.
- L-Arogenate <=> L-Phenylalanine. L-Arogenate <=> L-Phenylalanine + H2O + CO2 (R00691, EC 4.2.1.51). Catalysed by prephenate dehydratase: TM49_00065.
- UDP-glucose <=> UDP-6-sulfoquinovose. UDP-glucose + Sulfite <=> UDP-6-sulfoquinovose + H2O (R05775, EC 3.13.1.1). Catalysed by UDP-sulfoquinovose synthase: TM49_13050.
- Nitrate <=> Nitrite. Nitrate + Hydroquinone <=> Nitrite + Quinone + H2O (R09497, EC 1.7.5.1). Catalysed by nitrate reductase / nitrite oxidoreductase, alpha subunit: narZ; nitrate reductase / nitrite oxidoreductase, beta subunit: narH; nitrate reductase gamma subunit: TM49_04220.
- Hexadecanoic acid <=> Palmitoyl-CoA. ATP + Hexadecanoic acid + CoA <=> AMP + Palmitoyl-CoA + Diphosphate (R01280, EC 6.2.1.3). Catalysed by long-chain-fatty-acid---CoA ligase: TM49_17875.
- Ubiquinone + NADH + H+ => Ubiquinol + NAD+. Ubiquinone + NADH + H+ + 4 H+ <=> Ubiquinol + NAD+ + 4 H+ (R11945, EC 7.1.1.2). Catalysed by NADH-quinone oxidoreductase subunit B: TM49_13435; NADH-quinone oxidoreductase subunit C: TM49_13440; NADH-quinone oxidoreductase subunit D: TM49_13445; NADH-quinone oxidoreductase subunit E: TM49_13450; NADH-quinone oxidoreductase subunit F: TM49_13455; NADH-quinone oxidoreductase subunit G: TM49_13460; NADH-quinone oxidoreductase subunit H: TM49_13465; NADH-quinone oxidoreductase subunit I: TM49_13470; NADH-quinone oxidoreductase subunit J: TM49_13475; NADH-quinone oxidoreductase subunit K: TM49_13480; NADH-quinone oxidoreductase subunit L: TM49_13485; NADH-quinone oxidoreductase subunit M: TM49_13490; NADH-quinone oxidoreductase subunit N: TM49_13495.
- D-Ribose 5-phosphate <=> 5-Phospho-alpha-D-ribose 1-diphosphate. ATP + D-Ribose 5-phosphate <=> AMP + 5-Phospho-alpha-D-ribose 1-diphosphate (R01049, EC 2.7.6.1). Catalysed by ribose-phosphate pyrophosphokinase: TM49_10440.
- 2-Oxoadipate <=> Glutaryl-CoA. 2-Oxoadipate + CoA + NAD+ <=> Glutaryl-CoA + CO2 + NADH + H+ (R01933, EC 1.2.1.-). Catalysed by dihydrolipoyl dehydrogenase: TM49_11060, TM49_16585; 2-oxoglutarate dehydrogenase E2 component (dihydrolipoamide succinyltransferase): TM49_11050.
- Malonyl-[acyl-carrier protein] + Hexadecanoyl-[acp] <=> 3-Oxostearoyl-[acp]. Hexadecanoyl-[acp] + Malonyl-[acyl-carrier protein] <=> 3-Oxostearoyl-[acp] + Acyl-carrier protein + CO2 (R07762, EC 2.3.1.179, 2.3.1.41). Catalysed by 3-oxoacyl-[acyl-carrier-protein] synthase I: TM49_20635; 3-oxoacyl-[acyl-carrier-protein] synthase II: TM49_14650, TM49_17165, TM49_17170.
- 3-Oxostearoyl-[acp] <=> (3R)-3-Hydroxyoctadecanoyl-[acyl-carrier protein]. 3-Oxostearoyl-[acp] + NADPH + H+ <=> (3R)-3-Hydroxyoctadecanoyl-[acyl-carrier protein] + NADP+ (R07763, EC 1.1.1.100). Catalysed by 3-oxoacyl-[acyl-carrier protein] reductase: TM49_02705, TM49_04110, TM49_09380, TM49_11565, TM49_12060, TM49_12385, TM49_13115, TM49_14390, TM49_14640, TM49_16765, TM49_21920, TM49_21940.
- (3R)-3-Hydroxyoctadecanoyl-[acyl-carrier protein] <=> (2E)-Octadecenoyl-[acp]. (3R)-3-Hydroxyoctadecanoyl-[acyl-carrier protein] <=> (2E)-Octadecenoyl-[acp] + H2O (R07764, EC 2.3.1.-, 4.2.1.-). Catalysed by 3-hydroxyacyl-[acyl-carrier-protein] dehydratase: TM49_14960, TM49_17175.
- (2E)-Octadecenoyl-[acp] <=> Octadecanoyl-[acyl-carrier protein]. (2E)-Octadecenoyl-[acp] + NADH + H+ <=> Octadecanoyl-[acyl-carrier protein] + NAD+ (R07765, EC 1.3.1.9). Catalysed by enoyl-[acyl-carrier protein] reductase I: TM49_10830, TM49_20640.
- Retinol <=> Retinal. Retinol + NAD+ <=> Retinal + NADH + H+ (R02124, EC 1.1.1.1). Catalysed by S-(hydroxymethyl)glutathione dehydrogenase / alcohol dehydrogenase: TM49_17000; alcohol dehydrogenase, propanol-preferring: TM49_07250.
- CoA <=> Acyl-carrier protein. CoA + Apo-[acyl-carrier protein] <=> Adenosine 3',5'-bisphosphate + Acyl-carrier protein (R01625, EC 2.7.8.7). Catalysed by holo-[acyl-carrier protein] synthase: TM49_14430.
- Pantetheine 4'-phosphate <=> Dephospho-CoA. Dephospho-CoA + H2O <=> Pantetheine 4'-phosphate + AMP (R03036, EC 3.6.1.9). Catalysed by nucleoside triphosphate diphosphatase: TM49_16500.
- Acetoacetyl-CoA <=> Acetoacetate. ATP + Acetoacetate + CoA <=> AMP + Diphosphate + Acetoacetyl-CoA (R01357, EC 6.2.1.16). Catalysed by acetoacetyl-CoA synthetase: TM49_00160.
- Acetoacetyl-CoA <=> (S)-3-Hydroxybutanoyl-CoA. (S)-3-Hydroxybutanoyl-CoA + NADP+ <=> Acetoacetyl-CoA + NADPH + H+ (R01976, EC 1.1.1.157). Catalysed by 3-hydroxybutyryl-CoA dehydrogenase: TM49_08785.
- 3-Oxopropanoate <=> beta-Alanine. L-Alanine + 3-Oxopropanoate <=> Pyruvate + beta-Alanine (R00907, EC 2.6.1.18). Catalysed by beta-alanine--pyruvate transaminase: TM49_08285.
- 3-Oxopropanoate <=> beta-Alanine. beta-Alanine + 2-Oxoglutarate <=> 3-Oxopropanoate + L-Glutamate (R00908, EC 2.6.1.19). Catalysed by 4-aminobutyrate aminotransferase: TM49_02805.
- Propanoyl-CoA <=> Propanoyl phosphate. Propanoyl-CoA + Orthophosphate <=> Propanoyl phosphate + CoA (R00921, EC 2.3.1.8). Catalysed by phosphate acetyltransferase: TM49_05730.
- Propanoyl-CoA <=> 2-Methylacetoacetyl-CoA. Propanoyl-CoA + Acetyl-CoA <=> CoA + 2-Methylacetoacetyl-CoA (R00927, EC 2.3.1.16). Catalysed by acetyl-CoA acyltransferase: TM49_17865.
- L-Glutamate <=> L-Glutamine. L-Glutamine + H2O <=> L-Glutamate + Ammonia (R00256, EC 3.5.1.2, 6.3.5.5). Catalysed by glutaminase: TM49_13330; carbamoyl-phosphate synthase large subunit: TM49_10630; carbamoyl-phosphate synthase small subunit: TM49_10665; phosphoribosylformylglycinamidine synthase subunit PurQ / glutaminase: TM49_16695.
- L-Glutamate <=> D-Glutamate (R00260, EC 5.1.1.3). Catalysed by glutamate racemase: TM49_15005.
- 2-Oxoglutarate <=> L-Glutamate. 2 L-Glutamate + NADP+ <=> L-Glutamine + 2-Oxoglutarate + NADPH + H+ (R00114, EC 1.4.1.13). Catalysed by glutamate synthase (NADPH) large chain: TM49_01400; glutamate synthase (NADPH) small chain: gltD.
- L-Glutamate <=> (S)-1-Pyrroline-5-carboxylate. (S)-1-Pyrroline-5-carboxylate + NAD+ + 2 H2O <=> L-Glutamate + NADH + H+ (R00707, EC 1.2.1.88). Catalysed by RHH-type transcriptional regulator, proline utilization regulon repressor / proline dehydrogenase / delta 1-pyrroline-5-carboxylate dehydrogenase: TM49_08315.
- 2-Oxoglutarate <=> L-Glutamate. L-Glutamate + NAD+ + H2O <=> 2-Oxoglutarate + Ammonia + NADH + H+ (R00243, EC 1.4.1.2). Catalysed by glutamate dehydrogenase: TM49_20985.
- Glyoxylate <=> Glycolate. Glycolate + NADP+ <=> Glyoxylate + NADPH + H+ (R00465, EC 1.1.1.79). Catalysed by glyoxylate/hydroxypyruvate reductase: TM49_03635.
- (4R)-4-Hydroxy-2-oxoglutarate <=> L-erythro-4-Hydroxyglutamate. L-erythro-4-Hydroxyglutamate + 2-Oxoglutarate <=> (4R)-4-Hydroxy-2-oxoglutarate + L-Glutamate (R05052, EC 2.6.1.1). Catalysed by aspartate aminotransferase: TM49_10540.
- L-erythro-4-Hydroxyglutamate <=> L-1-Pyrroline-3-hydroxy-5-carboxylate. L-1-Pyrroline-3-hydroxy-5-carboxylate + NAD+ + 2 H2O <=> L-erythro-4-Hydroxyglutamate + NADH + H+ (R04444, EC 1.2.1.88). Catalysed by RHH-type transcriptional regulator, proline utilization regulon repressor / proline dehydrogenase / delta 1-pyrroline-5-carboxylate dehydrogenase: TM49_08315.
- L-erythro-4-Hydroxyglutamate <=> L-1-Pyrroline-3-hydroxy-5-carboxylate. L-1-Pyrroline-3-hydroxy-5-carboxylate + NADP+ + 2 H2O <=> L-erythro-4-Hydroxyglutamate + NADPH + H+ (R04445, EC 1.2.1.88). Catalysed by RHH-type transcriptional regulator, proline utilization regulon repressor / proline dehydrogenase / delta 1-pyrroline-5-carboxylate dehydrogenase: TM49_08315.
- L-erythro-4-Hydroxyglutamate <=> L-4-Hydroxyglutamate semialdehyde. L-erythro-4-Hydroxyglutamate + NADH + H+ <=> L-4-Hydroxyglutamate semialdehyde + NAD+ + H2O (R05051, EC 1.2.1.88). Catalysed by RHH-type transcriptional regulator, proline utilization regulon repressor / proline dehydrogenase / delta 1-pyrroline-5-carboxylate dehydrogenase: TM49_08315.
- (4R)-4-Hydroxy-2-oxoglutarate <=> L-erythro-4-Hydroxyglutamate. D-Aspartate + (4R)-4-Hydroxy-2-oxoglutarate <=> Oxaloacetate + L-erythro-4-Hydroxyglutamate (R05053, EC 2.6.1.21). Catalysed by D-alanine transaminase: TM49_06075.
- Glyoxylate <=> Glycolate. Glycolate + Acceptor <=> Glyoxylate + Reduced acceptor (R00476, EC 1.1.99.14). Catalysed by glycolate dehydrogenase FAD-linked subunit: TM49_11420; glycolate dehydrogenase FAD-binding subunit: TM49_11425; glycolate dehydrogenase iron-sulfur subunit: TM49_11435.
- Pyridoxine <=> Pyridoxine phosphate. ATP + Pyridoxine <=> ADP + Pyridoxine phosphate (R01909, EC 2.7.1.35). Catalysed by pyridoxine kinase: TM49_20990.
- Hydroxypyruvate <=> 2-Hydroxy-3-oxopropanoate (R01394, EC 5.3.1.22). Catalysed by hydroxypyruvate isomerase: TM49_00740, TM49_09800.
- Glycine <=> L-Threonine. L-Threonine <=> Glycine + Acetaldehyde (R00751, EC 4.1.2.48). Catalysed by threonine aldolase: TM49_01405.
- Ammonia <=> Carbamoyl phosphate. ATP + Ammonia + HCO3- <=> ADP + Carbamoyl phosphate + H2O (R00150, EC 2.7.2.2). Catalysed by carbamate kinase: TM49_07220.
- L-Aspartate <=> D-Aspartate (R00491, EC 5.1.1.13). Catalysed by aspartate racemase: TM49_08050.
- Pyruvate <=> (S)-Lactate. (S)-Lactate + 2 Ferricytochrome c <=> Pyruvate + 2 Ferrocytochrome c + 2 H+ (R00196, EC 1.1.2.3). Catalysed by L-lactate dehydrogenase (cytochrome): lldD (TM49_02130).
- Acetate <=> Acetyl adenylate. ATP + Acetate <=> Diphosphate + Acetyl adenylate (R00316, EC 6.2.1.1). Catalysed by acetyl-CoA synthetase: TM49_04855.
- Acetyl adenylate <=> Acetyl-CoA. Acetyl adenylate + CoA <=> AMP + Acetyl-CoA (R00236, EC 6.2.1.1). Catalysed by acetyl-CoA synthetase: TM49_04855.
- Acetaldehyde <=> Acetate. Acetaldehyde + NAD+ + H2O <=> Acetate + NADH + H+ (R00710, EC 1.2.1.3). Catalysed by aldehyde dehydrogenase (NAD+): TM49_09110, TM49_09675.
- Acetaldehyde <=> Acetate. Acetaldehyde + NADP+ + H2O <=> Acetate + NADPH + H+ (R00711, EC 1.2.1.-). Catalysed by aldehyde dehydrogenase: TM49_22270.
- Methylphosphonate <=> alpha-D-Ribose 1-methylphosphonate 5-triphosphate. ATP + Methylphosphonate <=> alpha-D-Ribose 1-methylphosphonate 5-triphosphate + Adenine (R10185, EC 2.7.8.37). Catalysed by alpha-D-ribose 1-methylphosphonate 5-triphosphate synthase subunit PhnL: TM49_06635; alpha-D-ribose 1-methylphosphonate 5-triphosphate synthase subunit PhnI: TM49_06650; alpha-D-ribose 1-methylphosphonate 5-triphosphate synthase subunit PhnH: TM49_06655; alpha-D-ribose 1-methylphosphonate 5-triphosphate synthase subunit PhnG: TM49_06660.
- alpha-D-Ribose 1-methylphosphonate 5-triphosphate <=> alpha-D-Ribose 1-methylphosphonate 5-phosphate. alpha-D-Ribose 1-methylphosphonate 5-triphosphate + H2O <=> alpha-D-Ribose 1-methylphosphonate 5-phosphate + Diphosphate (R10186, EC 3.6.1.63). Catalysed by alpha-D-ribose 1-methylphosphonate 5-triphosphate diphosphatase: TM49_06600.
- alpha-D-Ribose 1-methylphosphonate 5-phosphate <=> alpha-D-Ribose 1,2-cyclic phosphate 5-phosphate. alpha-D-Ribose 1-methylphosphonate 5-phosphate + S-Adenosyl-L-methionine + Reduced acceptor <=> alpha-D-Ribose 1,2-cyclic phosphate 5-phosphate + Methane + L-Methionine + 5'-Deoxyadenosine + Acceptor (R10204, EC 4.7.1.1). Catalysed by alpha-D-ribose 1-methylphosphonate 5-phosphate C-P lyase: TM49_06645.
- alpha-D-Ribose 1,2-cyclic phosphate 5-phosphate <=> D-Ribose 1,5-bisphosphate. alpha-D-Ribose 1,2-cyclic phosphate 5-phosphate + H2O <=> D-Ribose 1,5-bisphosphate (R10205, EC 3.1.4.55). Catalysed by phosphoribosyl 1,2-cyclic phosphate phosphodiesterase: TM49_15925.
- D-Ribose 1,5-bisphosphate <=> 5-Phospho-alpha-D-ribose 1-diphosphate. D-Ribose 1,5-bisphosphate + ATP <=> 5-Phospho-alpha-D-ribose 1-diphosphate + ADP (R06836, EC 2.7.4.23). Catalysed by ribose 1,5-bisphosphokinase: TM49_06595.
- (S)-Lactate <=> Lactoyl-CoA. Lactoyl-CoA + Propanoate <=> (S)-Lactate + Propanoyl-CoA (R01449, EC 2.8.3.1). Catalysed by propionate CoA-transferase: TM49_05310.
- Pyruvate <=> (R)-Lactate. (R)-Lactate + 2 Ferricytochrome c <=> Pyruvate + 2 Ferrocytochrome c + 2 H+ (R00197, EC 1.1.2.4). Catalysed by D-lactate dehydrogenase (cytochrome): TM49_13225.
- Pyruvate <=> Acetyl-CoA. Pyruvate + CoA + NAD+ <=> Acetyl-CoA + CO2 + NADH + H+ (R00209, EC 1.2.1.104). Catalysed by pyruvate dehydrogenase E1 component subunit alpha: TM49_16610; pyruvate dehydrogenase E1 component subunit beta: TM49_16605; dihydrolipoyl dehydrogenase: TM49_11060, TM49_16585; pyruvate dehydrogenase E2 component (dihydrolipoyllysine-residue acetyltransferase): TM49_16600.
- Pyruvate <=> Acetyl-CoA. Acetyl-CoA + Formate <=> CoA + Pyruvate (R00212, EC 2.3.1.54). Catalysed by formate C-acetyltransferase: TM49_14375.
- Pyruvate <=> (S)-Lactate. (S)-Lactate + NAD+ <=> Pyruvate + NADH + H+ (R00703, EC 1.1.1.27). Catalysed by L-lactate dehydrogenase: TM49_00070.
- Pyruvate <=> (R)-Lactate. (R)-Lactate + NAD+ <=> Pyruvate + NADH + H+ (R00704, EC 1.1.1.28). Catalysed by D-lactate dehydrogenase: TM49_10155.
- Pyruvate <=> L-Cysteine. L-Cysteine + H2O <=> Hydrogen sulfide + Pyruvate + Ammonia (R00782, EC 4.4.1.13). Catalysed by cysteine-S-conjugate beta-lyase: TM49_04345, TM49_13150.
- L-Cystine <=> Thiocysteine. L-Cystine + H2O <=> Pyruvate + Ammonia + Thiocysteine (R02408, EC 4.4.1.13). Catalysed by cysteine-S-conjugate beta-lyase: TM49_04345, TM49_13150.
- L-Cysteate <=> 3-Sulfopyruvate. L-Cysteate + 2-Oxoglutarate <=> 3-Sulfopyruvate + L-Glutamate (R02433, EC 2.6.1.1). Catalysed by aspartate aminotransferase: TM49_10540.
- Pyruvate <=> D-Alanine. D-Alanine + 2-Oxoglutarate <=> Pyruvate + D-Glutamate (R01148, EC 2.6.1.21). Catalysed by D-alanine transaminase: TM49_06075.
- D-Alanine <=> D-Alanyl-D-alanine. ATP + 2 D-Alanine <=> ADP + Orthophosphate + D-Alanyl-D-alanine (R01150, EC 6.3.2.4). Catalysed by D-alanine-D-alanine ligase: TM49_18240.
- Pyruvate <=> D-Alanine. D-Amino acid + Pyruvate <=> 2-Oxo acid + D-Alanine (R01344, EC 2.6.1.21). Catalysed by D-alanine transaminase: TM49_06075.
- Pyruvate <=> Mercaptopyruvate. Mercaptopyruvate + Thioredoxin <=> Hydrogen sulfide + Pyruvate + Thioredoxin disulfide (R03105, EC 2.8.1.2). Catalysed by thiosulfate/3-mercaptopyruvate sulfurtransferase: sseA (TM49_15230).
- Pyruvate <=> Acetate. Pyruvate + Ubiquinone + H2O <=> Acetate + Ubiquinol + CO2 (R03145, EC 1.2.5.1). Catalysed by pyruvate dehydrogenase (quinone): TM49_02305, TM49_14610.
- 3-Sulfinylpyruvate <=> 3-Sulfino-L-alanine. 3-Sulfino-L-alanine + 2-Oxoglutarate <=> 3-Sulfinylpyruvate + L-Glutamate (R02619, EC 2.6.1.1). Catalysed by aspartate aminotransferase: TM49_10540.
- L-Cysteine + [Enzyme]-cysteine <=> [Enzyme]-S-sulfanylcysteine. [Enzyme]-cysteine + L-Cysteine <=> [Enzyme]-S-sulfanylcysteine + L-Alanine (R07460, EC 2.8.1.7). Catalysed by cysteine desulfurase: TM49_17815.
- 3-Sulfino-L-alanine <=> Hypotaurine. 3-Sulfino-L-alanine <=> Hypotaurine + CO2 (R02466, EC 4.1.1.15). Catalysed by glutamate decarboxylase: TM49_03605.
- Taurine <=> L-Cysteate. L-Cysteate <=> Taurine + CO2 (R01682, EC 4.1.1.15). Catalysed by glutamate decarboxylase: TM49_03605.
- Mercaptopyruvate <=> L-Cysteine. L-Cysteine + 2-Oxoglutarate <=> Mercaptopyruvate + Glutamate (R00896, EC 2.6.1.1). Catalysed by aspartate aminotransferase: TM49_10540.
- Phosphoenolpyruvate <=> Pyruvate. Nucleoside triphosphate + Pyruvate <=> NDP + Phosphoenolpyruvate (R02320, EC 2.7.1.40). Catalysed by pyruvate kinase: TM49_12755.
- Oxaloacetate <=> L-Aspartate. L-Aspartate + H2O + Oxygen <=> Oxaloacetate + Ammonia + Hydrogen peroxide (R00357, EC 1.4.3.16). Catalysed by L-aspartate oxidase: TM49_05790.
- Glyoxylate <=> Glycolate. Glycolate + NAD+ <=> Glyoxylate + NADH + H+ (R00717, EC 1.1.1.26). Catalysed by glyoxylate reductase: TM49_01855.
- 2-Oxoglutarate <=> Succinyl-CoA. 2-Oxoglutarate + CoA + NAD+ <=> Succinyl-CoA + CO2 + NADH + H+ (R08549, EC 1.2.1.105). Catalysed by 2-oxoglutarate dehydrogenase E1 component: sucA; dihydrolipoyl dehydrogenase: TM49_11060, TM49_16585; 2-oxoglutarate dehydrogenase E2 component (dihydrolipoamide succinyltransferase): TM49_11050.
- D-Glutamate <=> D-Glutamine. D-Glutamine + H2O <=> D-Glutamate + Ammonia (R01579, EC 3.5.1.2). Catalysed by glutaminase: TM49_13330; phosphoribosylformylglycinamidine synthase subunit PurQ / glutaminase: TM49_16695.
- Succinate semialdehyde <=> 2,4-Dihydroxyhept-2-enedioate. Succinate semialdehyde + Pyruvate <=> 2,4-Dihydroxyhept-2-enedioate (R01647, EC 4.1.2.52). Catalysed by 4-hydroxy-2-oxoheptanedioate aldolase: TM49_12540.
- (S)-3-Hydroxyisobutyrate <=> (S)-Methylmalonate semialdehyde. (S)-3-Hydroxyisobutyrate + NAD+ <=> (S)-Methylmalonate semialdehyde + NADH + H+ (R05066, EC 1.1.1.31). Catalysed by 3-hydroxyisobutyrate dehydrogenase: TM49_12510.
- (S)-Methylmalonate semialdehyde <=> Propanoyl-CoA. (S)-Methylmalonate semialdehyde + CoA + NAD+ <=> Propanoyl-CoA + CO2 + NADH + H+ (R00935, EC 1.2.1.27). Catalysed by malonate-semialdehyde dehydrogenase (acetylating) / methylmalonate-semialdehyde dehydrogenase: TM49_19785.
- (S)-Methylmalonate semialdehyde <=> Methylmalonate. (S)-Methylmalonate semialdehyde + NAD+ + H2O <=> Methylmalonate + NADH + H+ (R03869, EC 1.2.1.3). Catalysed by aldehyde dehydrogenase (NAD+): TM49_09110, TM49_09675.
- (S)-Methylmalonate semialdehyde <=> L-3-Aminoisobutanoate. L-Alanine + (S)-Methylmalonate semialdehyde <=> Pyruvate + L-3-Aminoisobutanoate (R04187, EC 2.6.1.18). Catalysed by beta-alanine--pyruvate transaminase: TM49_08285.
- D-Phenylalanine <=> Phenylpyruvate. D-Phenylalanine + 2-Oxoglutarate <=> Phenylpyruvate + D-Glutamate (R01582, EC 2.6.1.21). Catalysed by D-alanine transaminase: TM49_06075.
- 2-Phenylacetamide <=> Phenylacetic acid. 2-Phenylacetamide + H2O <=> Phenylacetic acid + Ammonia (R02540, EC 3.5.1.4). Catalysed by amidase: TM49_00960, TM49_06695.
- 3-Fumarylpyruvate <=> Fumarate + Pyruvate. 3-Fumarylpyruvate + H2O <=> Fumarate + Pyruvate (R01085, EC 3.7.1.20). Catalysed by fumarylpyruvate hydrolase: TM49_13310.
- Mandelonitrile <=> Prunasin. Prunasin + H2O <=> Mandelonitrile + D-Glucose (R02558, EC 3.2.1.21). Catalysed by beta-glucosidase: TM49_08590; beta-glucosidase: TM49_08220, TM49_22110.
- Prunasin <=> Amygdalin. Prunasin + D-Glucose <=> Amygdalin + H2O (R02985, EC 3.2.1.21). Catalysed by beta-glucosidase: TM49_08590; beta-glucosidase: TM49_08220, TM49_22110.
- Isoquercitrin <=> Rutin. Rutin + H2O <=> Isoquercitrin + beta-L-Rhamnose (R13063, EC 3.2.1.40). Catalysed by alpha-L-rhamnosidase: TM49_22015.
- Quercetin <=> Isoquercitrin. Isoquercitrin + H2O <=> Quercetin + beta-D-Glucose (R13065, EC 3.2.1.21). Catalysed by beta-glucosidase: TM49_08590; beta-glucosidase: TM49_08220, TM49_22110.
- Itaconate <=> Itaconyl-CoA. ATP + Itaconate + CoA <=> ADP + Orthophosphate + Itaconyl-CoA (R02404, EC 6.2.1.5). Catalysed by succinyl-CoA synthetase alpha subunit: TM49_11040; succinyl-CoA synthetase beta subunit: sucC.
- 2-Deoxy-5-keto-D-gluconic acid 6-phosphate <=> 2-Deoxy-5-keto-D-gluconic acid. 2-Deoxy-5-keto-D-gluconic acid + ATP <=> 2-Deoxy-5-keto-D-gluconic acid 6-phosphate + ADP (R05661, EC 2.7.1.92). Catalysed by 5-dehydro-2-deoxygluconokinase: TM49_11600.
- D-Fructose 6-phosphate <=> D-Fructose 1,6-bisphosphate. Diphosphate + D-Fructose 6-phosphate <=> Orthophosphate + D-Fructose 1,6-bisphosphate (R00764, EC 2.7.1.90). Catalysed by diphosphate-dependent phosphofructokinase: TM49_13360.
- D-Ribulose 5-phosphate <=> D-Ribulose. ATP + D-Ribulose <=> ADP + D-Ribulose 5-phosphate (R01526, EC 2.7.1.16, 2.7.1.47). Catalysed by L-ribulokinase: TM49_05120; D-ribulokinase: TM49_20195.
- GTP <=> GMP. GTP + H2O <=> GMP + Diphosphate (R00426, EC 3.6.1.9). Catalysed by nucleoside triphosphate diphosphatase: TM49_16500.
- GTP <=> Guanosine 3'-diphosphate 5'-triphosphate. ATP + GTP <=> AMP + Guanosine 3'-diphosphate 5'-triphosphate (R00429, EC 2.7.6.5). Catalysed by GTP diphosphokinase / guanosine-3',5'-bis(diphosphate) 3'-diphosphatase: TM49_14420.
- Guanosine 3'-diphosphate 5'-triphosphate <=> Guanosine 3',5'-bis(diphosphate). Guanosine 3'-diphosphate 5'-triphosphate + H2O <=> Guanosine 3',5'-bis(diphosphate) + Orthophosphate (R03409, EC 3.6.1.11, 3.6.1.40). Catalysed by exopolyphosphatase / guanosine-5'-triphosphate,3'-diphosphate pyrophosphatase: TM49_08345, TM49_10710.
- Guanosine 3',5'-bis(diphosphate) <=> GDP. Guanosine 3',5'-bis(diphosphate) + H2O <=> GDP + Diphosphate (R00336, EC 3.1.7.2). Catalysed by GTP diphosphokinase / guanosine-3',5'-bis(diphosphate) 3'-diphosphatase: TM49_14420.
- GDP <=> GTP. GTP + Pyruvate <=> GDP + Phosphoenolpyruvate (R00430, EC 2.7.1.40). Catalysed by pyruvate kinase: TM49_12755.
- Guanine <=> GMP. GMP + Diphosphate <=> Guanine + 5-Phospho-alpha-D-ribose 1-diphosphate (R01229, EC 2.4.2.22, 2.4.2.8). Catalysed by hypoxanthine phosphoribosyltransferase: TM49_20405; xanthine phosphoribosyltransferase: TM49_19700.
- Xanthine <=> Xanthosine 5'-phosphate. Xanthosine 5'-phosphate + Diphosphate <=> Xanthine + 5-Phospho-alpha-D-ribose 1-diphosphate (R02142, EC 2.4.2.22, 2.4.2.8). Catalysed by hypoxanthine phosphoribosyltransferase: TM49_20405; xanthine phosphoribosyltransferase: TM49_19700.
- Xanthosine 5'-phosphate <=> Xanthosine. Xanthosine 5'-phosphate + H2O <=> Xanthosine + Orthophosphate (R02719, EC 3.1.3.5). Catalysed by 5'/3'-nucleotidase: TM49_18060.
- Xanthosine <=> Xanthine. Xanthosine + Orthophosphate <=> Xanthine + alpha-D-Ribose 1-phosphate (R02297, EC 2.4.2.1). Catalysed by purine-nucleoside phosphorylase: TM49_09225.
- dGTP <=> dGMP. dGTP + H2O <=> dGMP + Diphosphate (R01855, EC 3.6.1.-). Catalysed by XTP/dITP diphosphohydrolase: TM49_19660.
- dGTP <=> Deoxyguanosine. dGTP + H2O <=> Deoxyguanosine + Triphosphate (R01856, EC 3.1.5.1). Catalysed by dGTPase: TM49_17115, TM49_18115.
- Deoxyguanosine <=> dGMP. dGMP + H2O <=> Deoxyguanosine + Orthophosphate (R01968, EC 3.1.3.5, 3.1.3.89). Catalysed by 5'/3'-nucleotidase: TM49_18060; 5'-nucleotidase: TM49_14470.
- Deoxyguanosine <=> Guanine. Deoxyguanosine + Orthophosphate <=> Guanine + 2-Deoxy-D-ribose 1-phosphate (R01969, EC 2.4.2.1). Catalysed by purine-nucleoside phosphorylase: TM49_09225.
- Dihydrofolate <=> Folate. Dihydrofolate + NAD+ <=> Folate + NADH + H+ (R02235, EC 1.5.1.3). Catalysed by dihydrofolate reductase: TM49_15060.
- Folate <=> Tetrahydrofolate. Tetrahydrofolate + 2 NAD+ <=> Folate + 2 NADH + 2 H+ (R00937, EC 1.5.1.3). Catalysed by dihydrofolate reductase: TM49_15060.
- Tetrahydrofolate <=> 10-Formyltetrahydrofolate. 10-Formyltetrahydrofolate + H2O <=> Formate + Tetrahydrofolate (R00944, EC 3.5.1.10). Catalysed by formyltetrahydrofolate deformylase: purU (TM49_09175), purU (TM49_12280).
- Folinic acid <=> 5,10-Methenyltetrahydrofolate. ATP + Folinic acid + H+ <=> ADP + Orthophosphate + 5,10-Methenyltetrahydrofolate (R02301, EC 6.3.3.2). Catalysed by 5-formyltetrahydrofolate cyclo-ligase: TM49_06850, TM49_06870, TM49_12880.
- Tetrahydrofolate <=> 10-Formyltetrahydrofolate. L-Methionyl-tRNA + 10-Formyltetrahydrofolate <=> Tetrahydrofolate + N-Formylmethionyl-tRNA (R03940, EC 2.1.2.9). Catalysed by methionyl-tRNA formyltransferase: TM49_19445.
- Tetrahydrofolate <=> 5,10-Methenyltetrahydrofolate. 5'-Phosphoribosylglycinamide + 5,10-Methenyltetrahydrofolate + H2O <=> 5'-Phosphoribosyl-N-formylglycinamide + Tetrahydrofolate (R04326, EC 2.1.2.2). Catalysed by phosphoribosylglycinamide formyltransferase 1: TM49_10685.
- Folate <=> Tetrahydrofolate. Tetrahydrofolate + 2 NADP+ <=> Folate + 2 NADPH + 2 H+ (R00940, EC 1.5.1.3). Catalysed by dihydrofolate reductase: TM49_15060.
- Dihydrofolate <=> Folate. Dihydrofolate + NADP+ <=> Folate + NADPH + H+ (R02236, EC 1.5.1.3). Catalysed by dihydrofolate reductase: TM49_15060.
- L-Methionine <=> Methanethiol. O-Acetyl-L-homoserine + Methanethiol <=> L-Methionine + Acetate (R00651, EC 2.5.1.49). Catalysed by O-acetylhomoserine (thiol)-lyase: TM49_14835.
- Thiosulfate <=> Sulfite. Thiosulfate + Cyanide ion <=> Sulfite + Thiocyanate (R01931, EC 2.8.1.1). Catalysed by thiosulfate/3-mercaptopyruvate sulfurtransferase: sseA.
- AMP <=> Adenine. AMP + H2O <=> Adenine + D-Ribose 5-phosphate (R00182, EC 3.2.2.4). Catalysed by AMP nucleosidase: TM49_18405.
- Adenosine <=> Adenine. Adenosine + Orthophosphate <=> Adenine + alpha-D-Ribose 1-phosphate (R01561, EC 2.4.2.1). Catalysed by purine-nucleoside phosphorylase: TM49_09225; purine-nucleoside/S-methyl-5'-thioadenosine phosphorylase / adenosine deaminase: TM49_10455.
- AMP <=> Adenine. AMP + Diphosphate <=> Adenine + 5-Phospho-alpha-D-ribose 1-diphosphate (R00190, EC 2.4.2.7). Catalysed by adenine phosphoribosyltransferase: TM49_10390.
- ATP <=> AMP. ATP + H2O <=> AMP + Diphosphate (R00087, EC 3.6.1.9). Catalysed by nucleoside triphosphate diphosphatase: TM49_16500.
- dATP <=> dADP. dATP + Pyruvate <=> dADP + Phosphoenolpyruvate (R01138, EC 2.7.1.40). Catalysed by pyruvate kinase: TM49_12755.
- dADP <=> dAMP. ATP + dAMP <=> ADP + dADP (R01547, EC 2.7.4.3). Catalysed by adenylate kinase: TM49_19870.
- dAMP <=> Deoxyadenosine. dAMP + H2O <=> Deoxyadenosine + Orthophosphate (R02088, EC 3.1.3.5, 3.1.3.89). Catalysed by 5'/3'-nucleotidase: TM49_18060; 5'-nucleotidase: TM49_14470.
- Deoxyadenosine <=> Deoxyinosine. Deoxyadenosine + H2O <=> Deoxyinosine + Ammonia (R02556, EC 3.5.4.4). Catalysed by adenosine deaminase: TM49_10205.
- Deoxyadenosine <=> Adenine. Deoxyadenosine + Orthophosphate <=> Adenine + 2-Deoxy-D-ribose 1-phosphate (R02557, EC 2.4.2.1). Catalysed by purine-nucleoside phosphorylase: TM49_09225.
